Tetrahydrobiopterin metabolism in Streptococcus agalactiae GB00909
Subsystem of AGORA2 Streptococcus agalactiae GB00909, a genome-scale metabolic model of Streptococcus agalactiae GB00909, version 2.01. It holds 4 reactions and 4 genes.

1. GTP Cyclohydrolase I (GTPCI), EC 3.5.4.16
   GTP + H2O => 7,8-dihydroneopterin 3-triphosphate(4-) + Formate + H+  (cytosol)
   Genes: 1154946.3.1881_1.peg
   Rhea 17476; KEGG R00424; MetaNetX MNXR100453

2. Tetrahydrobiopterin-4A-Carbinolamine Dehydratase (THBPT4ACAMDASE)
   4a-hydroxytetrahydrobiopterin => 6,7-dihydrobiopterin + H2O  (cytosol)
   Genes: WP_000403395.1
   MetaNetX MNXR104802

3. 6, 7-Dihydropteridine Reductase (DHPR), EC 1.5.1.34
   6,7-dihydrobiopterin + H+ + NADH => NAD+ + 5,6,7,8-tetrahydrobiopterin  (cytosol)
   Genes: SAG0355_RS120425 or SAG0355_RS119125
   MetaNetX MNXR97436

4. NADPH:6, 7-Dihydropteridine Oxidoreductase Ec:1.5.1.34 (r0398)
   6,7-dihydrobiopterin + H+ + NADPH => NADP+ + 5,6,7,8-tetrahydrobiopterin  (cytosol)
   Genes: SAG0355_RS119125 or SAG0355_RS120425
   MetaNetX MNXR105334